SRR9275248.asm1 (Gibbons-Lab/2021_microbiome_course_data), a genome-scale metabolic model of an organism or community that the file does not name: subsystems with one or two reactions
The model file names no subsystems; reactions are grouped by the subsystem or pathway that their identifiers have in BiGG, VMH, KEGG or MetaCyc, so a group may be only a fragment of its pathway.

1 2 Propanediol Catabolism
1. R Propane 1 2 diol dehydratase
   (R)-Propane-1,2-diol → H2O + Propanal  (cytosol)

Pantothenate and CoA biosynthesis
1. 2-dehydropantoate formaldehyde-lyase (3-methyl-2-oxobutanoate-forming), EC 2.1.2.11, 4.1.2.12
   2-Dehydropantoate ⇌ 3-Methyl-2-oxobutanoate + Formaldehyde  (cytosol)

Urea cycle and metabolism of amino groups
1. 4-Aminobutyraldehyde:NAD+ oxidoreductase, EC 1.2.1.3
   4-Aminobutanal + H2O + NADP+ ⇌ 4-Aminobutanoate + 2 H+ + NADPH  (cytosol)
   Genes: k141_31_18

Aromatic Acid Breakdown
1. Aldehyde dehydrogenase  4 hydroxyphenylacetaldehyde  NAD, EC 1.2.1.53
   4-Hydroxyphenylacetaldehyde + H2O + NAD+ ⇌ 4-Hydroxyphenylacetate + 2 H+ + NADH  (cytosol)
   Genes: k141_31_18

Cofactor and Prosthetic Group Biosynthesis, Thiamine Metabolism
1. 4 hydroxy benzyl alcohol dehydrogenase
   4-Hydroxy-benzyl alcohol + NAD+ ⇌ 4-Hydroxybenzaldehyde + H+ + NADH  (cytosol)

PHB byosynthesis
1. Acetoacetyl CoA reductase, EC 1.1.1.36
   Acetoacetyl-CoA + H+ + NADPH ⇌ (R)-3-Hydroxybutyryl-CoA + NADP+  (cytosol)
   Genes: k141_6_3

Pentose and glucuronate interconversions
1. Alpha-N-arabinofuranosidase
   Alpha-L-Arabinan (3 subunits) + 2 H2O → 3 L-Arabinose  (extracellular space)
   Genes: k141_23_58
2. Arabinose reductase, EC 1.1.1.2, 1.1.1.21
   L-Arabinose + H+ + NADPH → L Arabinitol + NADP+  (cytosol)
   Genes: k141_28_263 or k141_28_264 or k141_29_17 or k141_9_1

Aminosugars metabolism
1. Phosphoacetylglucosamine mutase, EC 5.4.2.3
   N-Acetyl-D-glucosamine 6-phosphate ⇌ N-Acetyl-D-glucosamine 1-phosphate  (cytosol)
   Genes: k141_15_71

Riboflavin metabolism
1. Acid phosphatase (FMN), EC 3.1.3.102, 3.1.3.2
   FMN C17H19N4O9P + H2O → Phosphate + Riboflavin C17H20N4O6  (cytosol)
   Genes: k141_31_117
2. Diaminohydroxyphosphoribosylaminopyrimidine deaminase
   2 5 Diamino 6 hydroxy 4 5 phosphoribosylamino pyrimidine + H2O + H+ → 5-Amino-6-(5'-phosphoribosylamino)uracil + Ammonium  (cytosol)
   Genes: k141_23_2

Selenoamino acid metabolism
1. O3-Acetyl-L-serine acetate-lyase (adding hydrogen sulfide), cytosol, EC 2.5.1.47
   O-Acetyl-L-serine + Selenide → Acetate + Selenocysteine  (cytosol)
2. Selenocysteine lyase (nadph)
   NADPH + Selenocysteine → L-Alanine + NADP+ + Selenide  (cytosol)
   Genes: k141_35_35

Alternate Carbon, Butanediol Metabolism
1. Acetoin dehydrogenase
   R Acetoin + CoA + NAD+ → Acetaldehyde + Acetyl-CoA + H+ + NADH  (cytosol)
   Genes: k141_11_22 and k141_11_23

Pyruvate Met
1. Acylphosphatase (2), EC 3.6.1.7
   Acetyl phosphate + H2O → Acetate + H+ + Phosphate  (cytosol)
   Genes: k141_17_47

Nucleotides
1. Adenylate kinase (d form)
   DAMP + DATP ⇌ 2 DADP  (cytosol)
   Genes: k141_31_179
2. ADPglucose diphosphatase, EC 3.6.1.13, 3.6.1.21, 3.6.1.9
   ADPglucose + H2O → AMP + D-Glucose 1-phosphate + 2 H+  (cytosol)
   Genes: k141_28_33

aminophosphonate metabolism
1. 2 aminoethylphosphonate pyruvate transaminase, EC 2.6.1.37
   2-Aminoethylphosphonate + Pyruvate → Phosphonoacetaldehyde + L-Alanine + H+  (cytosol)

Coenzymes and prosthetic groups
1. 4 amino 5 hydroxymethyl 2 methylpyrimidine synthetase
   5-amino-1-(5-phospho-D-ribosyl)imidazole + H2O → 4-Amino-5-hydroxymethyl-2-methylpyrimidine + Glycolaldehyde + 0.5 O2 + Phosphate  (cytosol)
   Genes: k141_15_33

Amino acid metabolism: Cysteine and Methionine metabolism
1. O-aceytlhomoserine thiol lyase
   O Acetyl L homoserine + Hydrogen sulfide → Acetate + L-Homocysteine + H+  (cytosol)
   Genes: k141_11_12 or k141_31_65

IMP Biosynthesis
1. Phosphoribosylaminoimidazole carboxylase, EC 4.1.1.21
   5-amino-1-(5-phospho-D-ribosyl)imidazole + CO2 ⇌ 5-amino-1-(5-phospho-D-ribosyl)imidazole-4-carboxylate + H+  (cytosol)
   Genes: k141_10_101 or k141_10_102 or (k141_10_101 and k141_10_102)

Glycerolipid metabolism
1. Alcohol dehydrogenase  glycerol  NADP, EC 1.1.1.2, 1.1.1.21, 1.1.1.372, 1.1.1.72
   D-Glyceraldehyde + H+ + NADPH ⇌ Glycerol + NADP+  (cytosol)
   Genes: k141_28_263 or k141_28_264 or k141_31_206 or k141_31_95
2. D-Glyceraldehyde dehydrogenase, EC 1.2.1.3
   D-Glyceraldehyde + H2O + NAD+ → (R)-Glycerate + 2 H+ + NADH  (cytosol)
   Genes: k141_31_18

Tryptophan metabolism
1. Aldehyde dehydrogenase (indole-3-acetaldehyde, NAD), EC 1.2.1.3
   H2O + Indole 3 acetaldehyde + NAD+ → 2 H+ + Indole 3 acetate + NADH  (cytosol)
   Genes: k141_31_18
2. Tryptophan transaminase, EC 2.6.1.27
   2-Oxoglutarate + L-Tryptophan ⇌ L-Glutamate + Indolepyruvate  (cytosol)
   Genes: k141_15_67 or k141_17_23 or k141_17_59 or k141_31_330

Lysine degradation
1. ALDH_1
   H2O + (S)-Methylmalonate semialdehyde + NAD+ ⇌ 2 H+ + Methylmalonate + NADH  (cytosol)
2. GCDH
   Glutaryl-CoA mitochondria ⇌ Crotonoyl-CoA + CO2 + H+  (cytosol)

Ubiquinone Biosynthesis
1. S-adenosylmethione:2-demthylmenaquinone methyltransferase (menaquinone 8)
   2-Demethylmenaquinone 8 + S-Adenosyl-L-methionine + H+ → S-Adenosyl-L-homocysteine + Menaquinol 8  (cytosol)

Phenylalanine, tyrosine and tryptophan biosynthesis
1. Anthranilate synthase 2, EC 4.1.3.27
   Chorismate + Ammonium → Anthranilate + H2O + H+ + Pyruvate  (cytosol)
   Genes: k141_12_65 or k141_34_5 or (k141_12_65 and k141_34_5) or (k141_29_62 and k141_34_5)

Cofactor and Prosthetic Group Biosynthesis, Pantothenate and CoA Biosynthesis
1. ATP:pantetheine-4'-phosphate adenylyltransferase, EC 2.7.7.3
   ATP + H+ + Pantetheine 4'-phosphate → Dephospho-CoA + Diphosphate  (cytosol)
   Genes: k141_29_59

Alanine, aspartate and glutamate metabolism
1. Aspartate 4-decarboxylase, EC 4.1.1.12
   L-Aspartate + H+ → L-Alanine + CO2  (cytosol)
   Genes: k141_15_67

Carbon metabolism
1. MNXR26399
   Carbon monoxide + 2 Oxidized ferredoxin + H2O ⇌ CO2 + 2 Reduced ferredoxin + 2 H+  (cytosol)

Heavy Metal Tolerance
1. Copper  Cu2  transport out via proton antiport  periplasm
   Copper [cytosol] + H+ [periplasm] + Potassium [periplasm] → Copper [periplasm] + H+ [cytosol] + Potassium [cytosol]
   Genes: k141_28_241

Membrane bioenergetics
1. Menaquinol oxidase  71 protons
   2 H+ [cytosol] + Menaquinol 7 [cytosol] + 0.5 O2 [cytosol] → H2O [cytosol] + 2 H+ [extracellular space] + Menaquinone 7 [cytosol]
   Genes: k141_31_365
2. FMN reductase  NADPH dependent
   FMN C17H19N4O9P + H+ + NADPH → Flavin mononucleotide reduced C17H21N4O9P + NADP+  (cytosol)

One carbon pool by folate
1. Dihydrofolate reductase (NAD+), EC 1.5.1.3
   7,8-Dihydrofolate + H+ + NADH → NAD+ + 5,6,7,8-Tetrahydrofolate  (cytosol)
   Genes: k141_31_119
2. Glycine cleavage complex, EC 2.1.2.10
   S Aminomethyldihydrolipoylprotein CH6NS2X + 5,6,7,8-Tetrahydrofolate → Dihydrolipolprotein H2S2X + 5,10-Methylenetetrahydrofolate + Ammonium  (cytosol)

Alternate Carbon, Ascorbate and Aldarate Metabolism
1. 2 5 diketo D gluconate reductase
   2,5-diketo-D-gluconate + H+ + NADPH → 2-Dehydro-D-gluconate + NADP+  (cytosol)
   Genes: k141_28_264

Alternate Carbon and Nitrogen source, D Amino acids Metabolism
1. Methionine racemase
   L-Methionine ⇌ D-Methionine  (cytosol)

Pyrimidine catabolism
1. Dihydrouracil dehydrogenase (NADP), EC 1.3.1.2
   5,6-dihydrouracil + NADP+ ⇌ H+ + NADPH + Uracil  (cytosol)
   Genes: k141_9_25

Methionine Salvage
1. Enolase-phosphatase E1, EC 3.1.3.77
   2,3-diketo-5-methylthio-1-phosphopentane + H2O → 1,2-Dihydroxy-5-(methylthio)pent-1-en-3-one + Phosphate  (cytosol)

Cholesterol metabolism
1. Farnesyltranstransferase, EC 2.5.1.29
   Farnesyl diphosphate + Isopentenyl diphosphate → Geranylgeranyl diphosphate + Diphosphate  (cytosol)
   Genes: k141_10_32 or k141_15_6

Glutathione metabolism
1. Glutathione peridoxase, EC 1.11.1.9
   2 Reduced glutathione + Hydrogen peroxide → Oxidized glutathione + 2 H2O  (cytosol)
   Genes: k141_23_70

Hydrogen production
1. Bidirectional [NiFe] Hydrogenase, EC 1.12.1.3, 1.12.1.5
   H+ + NADPH ⇌ Hydrogen + NADP+  (cytosol)

Teichoic acid biosynthesis
1. Trans-hexaprenyltranstransferase, EC 2.5.1.-
   All trans Hexaprenyl diphosphate + Isopentenyl diphosphate → All-trans-Heptaprenyl diphosphate + Diphosphate  (cytosol)
   Genes: k141_10_32

Sulfite metabolism
1. 3-Mercaptopyruvate:Cyanide Sulfurtransferase
   Mercaptopyruvate + Sulfite → Pyruvate + Thiosulfate  (cytosol)

Citrate cycle (TCA cycle)
1. Isocitrate dehydrogenase (NAD), EC 1.1.1.286, 1.1.1.41
   Isocitrate + NAD+ ⇌ 2-Oxoglutarate + CO2 + NADH  (cytosol)
   Genes: k141_3_10

Stickland Reaction
1. Branched-chain-amino-acid transaminase
   (S)-3-Methyl-2-oxopentanoate + L-Glutamate ⇌ 2-Oxoglutarate + L-Isoleucine  (cytosol)
   Genes: k141_35_18

Fatty acid elongation
1. B-ketoacyl synthetase (palmitate, n-C16:0), EC 2.3.1.41, 2.3.1.85
   Acetyl-CoA + 20 H+ + 7 Malonyl CoA + 14 NADPH → 7 CO2 + 8 CoA + 6 H2O + Hexadecanoate (n-C16:0) + 14 NADP+  (cytosol)
   Genes: k141_6_3

L-alpha-aminoadipic acid (L-AAA) biosynthesis
1. R00457
   2-Oxoglutarate + L-Lysine ⇌ L 2 Aminoadipate 6 semialdehyde + L-Glutamate  (cytosol)

Mannan Metabolism
1. Mannase
   H2O + Mannotriose (beta-1,4) → D-Mannose + Mannobiose (beta-1,4)  (cytosol)
2. Mannase
   H2O + Mannobiose (beta-1,4) → 2 D-Mannose  (cytosol)

Propanoate metabolism
1. (S)-Methylmalonate semialdehyde:NAD+ oxidoreductase (CoA-propanoylating), EC 1.2.1.27
   CoA + (S)-Methylmalonate semialdehyde + NAD+ → CO2 + NADH + Propanoyl-CoA  (cytosol)
2. Propionyl-CoA carboxylase, EC 6.4.1.3
   ATP + Bicarbonate + Propanoyl-CoA → ADP + H+ + (S)-Methylmalonyl-CoA + Phosphate  (cytosol)
   Genes: k141_31_276 or (k141_31_276 and k141_31_277)

Sulfur metabolism
1. Metanesulfonate reductase  NADPH2, EC 1.8.2.2
   Methanethiol + 3 H2O + 3 NADP+ ⇌ 4 H+ + Methanesulfonate + 3 NADPH  (cytosol)
2. PAPSSH, EC 3.6.2.2
   2 H+ + Adenosine 3',5'-bisphosphate + Sulfate ⇌ H2O + 3'-Phosphoadenylyl sulfate  (cytosol)

Channel-type facilitator
1. Nitrite transport, extracellular
   Nitrite [cytosol] ⇌ Nitrite [extracellular space]
2. Cation Diffusion Facilitator (Cdf) Tcdb:2.A.4.2.3
   Zinc [extracellular space] → Zinc [cytosol]
   Genes: k141_29_41 or k141_34_32

Other
1. Ammomnium proton dissociation
   H+ + Ammonia ⇌ Ammonium  (cytosol)
   Genes: none (spontaneous)

NO3 transport
1. Nitrate transport, extracellular
   Nitrate [extracellular space] ⇌ Nitrate [cytosol]

Biomass and maintenance functions
1. Nucleoside-triphosphatase (ATP), EC 3.6.1.15, 3.6.1.3, 3.6.1.5, 3.6.1.8, 3.6.3.1, 3.6.3.10, 3.6.3.11, 3.6.3.12, 3.6.3.14, 3.6.3.15, 3.6.3.16, 3.6.3.17, 3.6.3.18, 3.6.3.19, 3.6.3.2, 3.6.3.20, 3.6.3.21, 3.6.3.22, 3.6.3.23, 3.6.3.24, 3.6.3.25, 3.6.3.26, 3.6.3.27, 3.6.3.28, 3.6.3.29, 3.6.3.3, 3.6.3.30, 3.6.3.31, 3.6.3.32, 3.6.3.33, 3.6.3.34, 3.6.3.35, 3.6.3.36, 3.6.3.37, 3.6.3.38, 3.6.3.39, 3.6.3.4, 3.6.3.40, 3.6.3.41, 3.6.3.42, 3.6.3.43, 3.6.3.44, 3.6.3.46, 3.6.3.47, 3.6.3.48, 3.6.3.49, 3.6.3.5, 3.6.3.50, 3.6.3.51, 3.6.3.52, 3.6.3.53, 3.6.3.54, 3.6.3.6, 3.6.3.7, 3.6.3.8, 3.6.3.9, 3.6.4.1, 3.6.4.10, 3.6.4.11, 3.6.4.12, 3.6.4.13, 3.6.4.2, 3.6.4.3, 3.6.4.4, 3.6.4.5, 3.6.4.6, 3.6.4.7, 3.6.4.8, 3.6.4.9
   ATP + H2O → ADP + H+ + Phosphate  (cytosol)
   Genes: k141_30_89
2. ATP maintenance requirement, EC 3.6.1.15, 3.6.1.3, 3.6.1.5
   ATP + H2O → ADP + H+ + Phosphate  (cytosol)

Nitrite metabolism
1. NTRARz
   Nitrate + Reduced thioredoxin → H2O + Nitrite + Oxidized thioredoxin  (cytosol)
   Genes: k141_23_70

Ubiquinone and other terpenoid-quinone biosynthesis
1. R05611
   All-trans-Heptaprenyl diphosphate + Isopentenyl diphosphate → All-trans-Octaprenyl diphosphate + Diphosphate  (cytosol)

ORN transport
1. Ornithine transport via ABC system, EC 3.6.3.21
   ATP [cytosol] + H2O [cytosol] + Ornithine [extracellular space] → ADP [cytosol] + H+ [cytosol] + Ornithine [cytosol] + Phosphate [cytosol]
   Genes: k141_28_114

TCA cycle
1. Pyruvate carboxylase, EC 6.4.1.1
   ATP + Bicarbonate + Pyruvate → ADP + H+ + Oxaloacetate + Phosphate  (cytosol)
   Genes: k141_31_277
2. Pyruvate dehydrogenase (dihydrolipoamide dehydrogenase) reversible, EC 1.8.1.4
   Dihydrolipoamide + NAD+ → H+ + Lipoamide + NADH  (cytosol)
   Genes: k141_11_22 or k141_28_93 or k141_31_155

Gluconeogenesis
1. Pyruvate dehydrogenase (lipoamide), EC 1.2.4.1
   H+ + Lipoamide + Pyruvate → S-Acetyldihydrolipoamide + CO2  (cytosol)
   Genes: k141_11_22 or k141_11_23 or k141_31_155

Phenylalanine metabolism
1. Phenethylamine oxidase, EC 1.4.3.21, 1.4.3.22, 1.4.3.4, 1.4.3.6
   H2O + O2 + Phenethylamine → Hydrogen peroxide + Ammonium + Phenylacetaldehyde  (cytosol)

Aromatic Compounds Degradation, Phenylacetyl CoA Catabolom
1. Phenethylamine pqq  oxidoreductase  deaminating
   H2O + Phenethylamine + Pyrroloquinoline-quinone → Ammonium + Phenylacetaldehyde + Reduced pyrroloquinoline-quinone  (periplasm)

Pyruvate metabolism/TCA Reactions
1. Phosphoenolpyruvate carboxylase
   Bicarbonate + Phosphoenolpyruvate → Oxaloacetate + Phosphate  (cytosol)
   Genes: k141_23_74

Phosphonate and phosphate metabolism
1. PHHL2
   Phosphonoacetaldehyde + H2O + H+ + NAD+ → NADH + Phosphonoacetate  (cytosol)
   Genes: k141_31_18
2. PHHL
   H2O + Phosphonoacetate ⇌ Acetate + 3 H+ + Phosphate  (cytosol)

Calvin cycle/Pentose phosphate pathway
1. Phosphoketolase (fructose-6-phosphate utilizing)
   D-Fructose 6-phosphate + Phosphate → Acetyl phosphate + D-Erythrose 4-phosphate + H2O  (cytosol)
   Genes: k141_28_11

Inorganic polyphosphates metabolism
1. Polyphosphate utilization  GDP dependent
   47 GDP + Polyphosphate 50 → 47 GTP + Inorganic triphosphate  (cytosol)
   Genes: k141_30_55
2. Polyphosphate kinase  PolyP synthesis
   47 ATP + Inorganic triphosphate ⇌ 47 ADP + Polyphosphate 50  (cytosol)
   Genes: k141_30_55

Translation
1. Pseudouridylate synthase
   Alpha-D-Ribose 5-phosphate + Uracil → H2O + Pseudouridine 5 phosphate  (cytosol)
   Genes: k141_15_14 or k141_15_23

Vitamin B6 metabolism
1. Pyridoxine oxidase, EC 1.1.3.12, 1.4.3.5
   O2 + Pyridoxine → Hydrogen peroxide + Pyridoxal  (cytosol)
2. Pyridoxine:NADP+ 4-oxidoreductase, EC 1.1.1.65
   H+ + NADPH + Pyridoxal → NADP+ + Pyridoxine  (cytosol)
   Genes: k141_31_27

Raffinose Metabolism
1. Raffinose hydrolyzing enzyme, EC 3.2.1.26
   H2O + Raffinose → D-Fructose + Melibiose  (cytosol)
   Genes: k141_15_3

siderophore biosynthesis
1. Salicylate synthase, EC 4.2.99.21
   Isochorismate → Pyruvate + Salicylate  (cytosol)
   Genes: k141_28_74

Oxidoreduction of electron transfer metabolites
1. Succinyl-coA reductase (NADPH), EC 1.2.1.76
   H+ + NADPH + Succinyl-CoA ⇌ CoA + NADP+ + Succinic semialdehyde  (cytosol)
   Genes: k141_31_206

Thiamin Biosynthesis
1. THZSN
   L-Cysteine + 1-deoxy-D-xylulose + L-Tyrosine → 4-Hydroxy-benzyl alcohol + 4-Methyl-5-(2-hydroxyethyl)-thiazole + CO2 + H2O + 2 H+ + Ammonium + Pyruvate  (cytosol)
   Genes: k141_15_64

Aminosugar metabolism
1. UDP-N-acetylglucosamine 4-epimerase, EC 5.1.3.2, 5.1.3.7
   UDP-N-acetyl-D-glucosamine ⇌ UDP-N-acetyl-D-galactosamine  (cytosol)
   Genes: k141_27_28

Peptidoglycan Metabolism
1. UDP-N-acetylglucosamine-N-acetylmuramyl-(pentapeptide)pyrophosphoryl-undecaprenol N-acetylglucosamine transferase, EC 2.4.1.227
   Undecaprenyl-diphospho-N-acetylmuramoyl-L-alanyl-gamma-D-glutamyl-L-lysyl-D-alanyl-D-alanine + UDP-N-acetyl-D-glucosamine → H+ + Undecaprenyl-diphospho-N-acetylmuramoyl-(N-acetylglucosamine)-L-alanyl-gamma-D-glutamyl-L-lysyl-D-alanyl-D-alanine + UDP  (cytosol)
   Genes: k141_28_226